Pathway: Metabolic pathways - Bradyrhizobium oligotrophicum (part 2 of 10)
KEGG pathway aol01100
Organism: Bradyrhizobium oligotrophicum (Prokaryotes > Bacteria > Alphaproteobacteria > Bradyrhizobium)
The steps and any description are KEGG's general ones. This genome's genes are matched to them by orthology.

Pentose phosphate pathway (Pentose phosphate cycle) (module M00004, complete in this genome):
3. 6-Phospho-D-gluconate <=> D-Ribulose 5-phosphate. 6-Phospho-D-gluconate + NADP+ <=> D-Ribulose 5-phosphate + CO2 + NADPH + H+ (R01528, EC 1.1.1.44). Catalysed by 6-phosphogluconate dehydrogenase: S58_18090. Alternatively: 6-Phospho-D-gluconate + NAD+ <=> D-Ribulose 5-phosphate + CO2 + NADH + H+ (R10221, EC 1.1.1.343). Catalysed by 6-phosphogluconate dehydrogenase: S58_18090.
4. D-Ribulose 5-phosphate <=> D-Xylulose 5-phosphate. Reaction R01529 (S58_47670), as in step 13 of module M00165.
5. From the product of step 3: D-Ribulose 5-phosphate <=> D-Ribose 5-phosphate. Reaction R01056 (S58_29590), as in step 12 of module M00165.
6. D-Ribose 5-phosphate + D-Xylulose 5-phosphate <=> Sedoheptulose 7-phosphate + D-Glyceraldehyde 3-phosphate. Reaction R01641 (S58_12330, S58_25160, S58_25170, S58_58810), as in step 11 of module M00165.
7. Sedoheptulose 7-phosphate + D-Glyceraldehyde 3-phosphate <=> D-Erythrose 4-phosphate + D-Fructose 6-phosphate. Reaction R08575 (S58_18100), as in step 9 of module M00165.
8. D-Erythrose 4-phosphate + D-Xylulose 5-phosphate <=> D-Fructose 6-phosphate + D-Glyceraldehyde 3-phosphate. Reaction R01067 (S58_12330, S58_25160, S58_25170, S58_58810), as in step 7 of module M00165.
9. D-Fructose 6-phosphate <=> alpha-D-Glucose 6-phosphate. alpha-D-Glucose 6-phosphate <=> D-Fructose 6-phosphate (R13199, EC 5.3.1.9). Catalysed by transaldolase / glucose-6-phosphate isomerase: S58_18100.
10. alpha-D-Glucose 6-phosphate <=> beta-D-Glucose 6-phosphate (R02739, EC 5.3.1.9). Catalysed by transaldolase / glucose-6-phosphate isomerase: S58_18100.

Valine/isoleucine biosynthesis, pyruvate => valine / 2-oxobutanoate => isoleucine (module M00019, complete in this genome):
1. Pyruvate <=> (S)-2-Acetolactate. (S)-2-Acetolactate + CO2 <=> 2 Pyruvate (R00226, EC 2.2.1.6). Catalysed by acetolactate synthase I/II/III large subunit: S58_09200, S58_15790, S58_20390, S58_32850, S58_39030, S58_50210; acetolactate synthase I/III small subunit: S58_20410.
2. (S)-2-Acetolactate <=> 3-Hydroxy-3-methyl-2-oxobutanoic acid (R05071, EC 1.1.1.86). Catalysed by ketol-acid reductoisomerase: S58_20440.
3. 3-Hydroxy-3-methyl-2-oxobutanoic acid => (R)-2,3-Dihydroxy-3-methylbutanoate. (R)-2,3-Dihydroxy-3-methylbutanoate + NADP+ <=> 3-Hydroxy-3-methyl-2-oxobutanoic acid + NADPH + H+ (R04440, EC 1.1.1.86). Catalysed by ketol-acid reductoisomerase: S58_20440.
  Alternative to steps 2-3: (S)-2-Acetolactate => (R)-2,3-Dihydroxy-3-methylbutanoate. (R)-2,3-Dihydroxy-3-methylbutanoate + NADP+ <=> (S)-2-Acetolactate + NADPH + H+ (R04439, EC 1.1.1.86). Catalysed by ketol-acid reductoisomerase: S58_20440.
4. (R)-2,3-Dihydroxy-3-methylbutanoate <=> 3-Methyl-2-oxobutanoic acid. (R)-2,3-Dihydroxy-3-methylbutanoate <=> 3-Methyl-2-oxobutanoic acid + H2O (R04441, EC 4.2.1.9). Catalysed by dihydroxy-acid dehydratase: S58_35570, S58_48700, S58_52880.
5. 3-Methyl-2-oxobutanoic acid <=> L-Valine. L-Valine + 2-Oxoglutarate <=> 3-Methyl-2-oxobutanoic acid + L-Glutamate (R01214, EC 2.6.1.42). Catalysed by branched-chain amino acid aminotransferase: S58_05670, S58_62120.
6. New starting compound: 2-Oxobutanoate <=> (S)-2-Aceto-2-hydroxybutanoate. Pyruvate + 2-Oxobutanoate <=> (S)-2-Aceto-2-hydroxybutanoate + CO2 (R08648, EC 2.2.1.6). Catalysed by acetolactate synthase I/II/III large subunit: S58_09200, S58_15790, S58_20390, S58_32850, S58_39030, S58_50210; acetolactate synthase I/III small subunit: S58_20410.
7. (S)-2-Aceto-2-hydroxybutanoate <=> (R)-3-Hydroxy-3-methyl-2-oxopentanoate (R05069, EC 1.1.1.86). Catalysed by ketol-acid reductoisomerase: S58_20440.
8. (R)-3-Hydroxy-3-methyl-2-oxopentanoate => (R)-2,3-Dihydroxy-3-methylpentanoate. (R)-2,3-Dihydroxy-3-methylpentanoate + NADP+ <=> (R)-3-Hydroxy-3-methyl-2-oxopentanoate + NADPH + H+ (R05068, EC 1.1.1.86). Catalysed by ketol-acid reductoisomerase: S58_20440.
9. (R)-2,3-Dihydroxy-3-methylpentanoate <=> (S)-3-Methyl-2-oxopentanoic acid. (R)-2,3-Dihydroxy-3-methylpentanoate <=> (S)-3-Methyl-2-oxopentanoic acid + H2O (R05070, EC 4.2.1.9). Catalysed by dihydroxy-acid dehydratase: S58_35570, S58_48700, S58_52880.
10. (S)-3-Methyl-2-oxopentanoic acid <=> L-Isoleucine. L-Isoleucine + 2-Oxoglutarate <=> (S)-3-Methyl-2-oxopentanoic acid + L-Glutamate (R02199, EC 2.6.1.42). Catalysed by branched-chain amino acid aminotransferase: S58_05670, S58_62120.

De novo purine biosynthesis, PRPP + glutamine => IMP (module M00048, complete in this genome):
1. 5-Phospho-alpha-D-ribose 1-diphosphate + L-Glutamine <=> 5-Phosphoribosylamine. 5-Phosphoribosylamine + Diphosphate + L-Glutamate <=> L-Glutamine + 5-Phospho-alpha-D-ribose 1-diphosphate + H2O (R01072, EC 2.4.2.14). Catalysed by amidophosphoribosyltransferase: S58_42000.
2. 5-Phosphoribosylamine <=> 5'-Phosphoribosylglycinamide. ATP + 5-Phosphoribosylamine + Glycine <=> ADP + Orthophosphate + 5'-Phosphoribosylglycinamide (R04144, EC 6.3.4.13). Catalysed by phosphoribosylamine---glycine ligase: S58_62750.
3. 5'-Phosphoribosylglycinamide <=> 5'-Phosphoribosyl-N-formylglycinamide. 10-Formyltetrahydrofolate + 5'-Phosphoribosylglycinamide <=> Tetrahydrofolate + 5'-Phosphoribosyl-N-formylglycinamide (R04325, EC 2.1.2.2). Catalysed by phosphoribosylglycinamide formyltransferase 1: S58_41440.
4. 5'-Phosphoribosyl-N-formylglycinamide <=> 2-(Formamido)-N1-(5'-phosphoribosyl)acetamidine. ATP + 5'-Phosphoribosyl-N-formylglycinamide + L-Glutamine + H2O <=> ADP + Orthophosphate + 2-(Formamido)-N1-(5'-phosphoribosyl)acetamidine + L-Glutamate (R04463, EC 6.3.5.3). Catalysed by phosphoribosylformylglycinamidine synthase subunit PurS: S58_48420; phosphoribosylformylglycinamidine synthase subunit PurQ / glutaminase: S58_48410; phosphoribosylformylglycinamidine synthase subunit PurL: S58_48310.
5. 2-(Formamido)-N1-(5'-phosphoribosyl)acetamidine <=> Aminoimidazole ribotide. ATP + 2-(Formamido)-N1-(5'-phosphoribosyl)acetamidine <=> ADP + Orthophosphate + Aminoimidazole ribotide (R04208, EC 6.3.3.1). Catalysed by phosphoribosylformylglycinamidine cyclo-ligase: S58_41450.
6. Aminoimidazole ribotide <=> 5-Carboxyamino-1-(5-phospho-D-ribosyl)imidazole. ATP + Aminoimidazole ribotide + HCO3- <=> ADP + Orthophosphate + 5-Carboxyamino-1-(5-phospho-D-ribosyl)imidazole (R07404, EC 6.3.4.18). Catalysed by 5-(carboxyamino)imidazole ribonucleotide synthase: S58_13160.
7. 5-Carboxyamino-1-(5-phospho-D-ribosyl)imidazole <=> 1-(5-Phospho-D-ribosyl)-5-amino-4-imidazolecarboxylate (R07405, EC 5.4.99.18). Catalysed by 5-(carboxyamino)imidazole ribonucleotide mutase: S58_13170.
8. 1-(5-Phospho-D-ribosyl)-5-amino-4-imidazolecarboxylate <=> 1-(5'-Phosphoribosyl)-5-amino-4-(N-succinocarboxamide)-imidazole. ATP + 1-(5-Phospho-D-ribosyl)-5-amino-4-imidazolecarboxylate + L-Aspartate <=> ADP + Orthophosphate + 1-(5'-Phosphoribosyl)-5-amino-4-(N-succinocarboxamide)-imidazole (R04591, EC 6.3.2.6). Catalysed by phosphoribosylaminoimidazole-succinocarboxamide synthase: S58_00180, S58_48430.
9. 1-(5'-Phosphoribosyl)-5-amino-4-(N-succinocarboxamide)-imidazole <=> 1-(5'-Phosphoribosyl)-5-amino-4-imidazolecarboxamide. 1-(5'-Phosphoribosyl)-5-amino-4-(N-succinocarboxamide)-imidazole <=> Fumarate + 1-(5'-Phosphoribosyl)-5-amino-4-imidazolecarboxamide (R04559, EC 4.3.2.2). Catalysed by adenylosuccinate lyase: S58_47810.
10. 1-(5'-Phosphoribosyl)-5-amino-4-imidazolecarboxamide <=> 1-(5'-Phosphoribosyl)-5-formamido-4-imidazolecarboxamide. 10-Formyltetrahydrofolate + 1-(5'-Phosphoribosyl)-5-amino-4-imidazolecarboxamide <=> Tetrahydrofolate + 1-(5'-Phosphoribosyl)-5-formamido-4-imidazolecarboxamide (R04560, EC 2.1.2.3). Catalysed by phosphoribosylaminoimidazolecarboxamide formyltransferase / IMP cyclohydrolase: S58_03450.
11. 1-(5'-Phosphoribosyl)-5-formamido-4-imidazolecarboxamide <=> IMP. IMP + H2O <=> 1-(5'-Phosphoribosyl)-5-formamido-4-imidazolecarboxamide (R01127, EC 3.5.4.10). Catalysed by phosphoribosylaminoimidazolecarboxamide formyltransferase / IMP cyclohydrolase: S58_03450.

Histidine biosynthesis, PRPP => histidine (module M00026, complete in this genome):
1. 5-Phospho-alpha-D-ribose 1-diphosphate <=> 1-(5-Phospho-D-ribosyl)-ATP. 1-(5-Phospho-D-ribosyl)-ATP + Diphosphate <=> ATP + 5-Phospho-alpha-D-ribose 1-diphosphate (R01071, EC 2.4.2.17). Catalysed by ATP phosphoribosyltransferase: S58_62940; ATP phosphoribosyltransferase regulatory subunit: S58_62930.
2. 1-(5-Phospho-D-ribosyl)-ATP <=> Phosphoribosyl-AMP. 1-(5-Phospho-D-ribosyl)-ATP + H2O <=> Phosphoribosyl-AMP + Diphosphate (R04035, EC 3.6.1.31). Catalysed by phosphoribosyl-ATP pyrophosphohydrolase: S58_02280, S58_10280.
3. Phosphoribosyl-AMP <=> 5-(5-Phospho-D-ribosylaminoformimino)-1-(5-phosphoribosyl)-imidazole-4-carboxamide. Phosphoribosyl-AMP + H2O <=> 5-(5-Phospho-D-ribosylaminoformimino)-1-(5-phosphoribosyl)-imidazole-4-carboxamide (R04037, EC 3.5.4.19). Catalysed by phosphoribosyl-AMP cyclohydrolase: S58_46370.
4. 5-(5-Phospho-D-ribosylaminoformimino)-1-(5-phosphoribosyl)-imidazole-4-carboxamide <=> N-(5'-Phospho-D-1'-ribulosylformimino)-5-amino-1-(5''-phospho-D-ribosyl)-4-imidazolecarboxamide (R04640, EC 5.3.1.16). Catalysed by phosphoribosylformimino-5-aminoimidazole carboxamide ribotide isomerase: S58_02260.
5. N-(5'-Phospho-D-1'-ribulosylformimino)-5-amino-1-(5''-phospho-D-ribosyl)-4-imidazolecarboxamide <=> D-erythro-1-(Imidazol-4-yl)glycerol 3-phosphate. N-(5'-Phospho-D-1'-ribulosylformimino)-5-amino-1-(5''-phospho-D-ribosyl)-4-imidazolecarboxamide + L-Glutamine <=> D-erythro-1-(Imidazol-4-yl)glycerol 3-phosphate + 1-(5'-Phosphoribosyl)-5-amino-4-imidazolecarboxamide + L-Glutamate (R04558, EC 4.3.2.10). Catalysed by imidazole glycerol-phosphate synthase subunit HisF: hisF (S58_02270); imidazole glycerol-phosphate synthase subunit HisH: hisH (S58_02250).
6. D-erythro-1-(Imidazol-4-yl)glycerol 3-phosphate <=> 3-(Imidazol-4-yl)-2-oxopropyl phosphate. D-erythro-1-(Imidazol-4-yl)glycerol 3-phosphate <=> 3-(Imidazol-4-yl)-2-oxopropyl phosphate + H2O (R03457, EC 4.2.1.19). Catalysed by imidazoleglycerol-phosphate dehydratase: S58_02230.
7. 3-(Imidazol-4-yl)-2-oxopropyl phosphate <=> L-Histidinol phosphate. L-Histidinol phosphate + 2-Oxoglutarate <=> 3-(Imidazol-4-yl)-2-oxopropyl phosphate + L-Glutamate (R03243, EC 2.6.1.9). Catalysed by histidinol-phosphate aminotransferase: S58_11600, S58_29380, S58_68110.
8. L-Histidinol phosphate <=> L-Histidinol. L-Histidinol phosphate + H2O <=> L-Histidinol + Orthophosphate (R03013, EC 3.1.3.15). Catalysed by histidinol-phosphatase: S58_63860.
9. L-Histidinol <=> L-Histidinal. L-Histidinol + NAD+ <=> L-Histidinal + NADH + H+ (R03012, EC 1.1.1.23). Catalysed by histidinol dehydrogenase: S58_08170.
10. L-Histidinal <=> L-Histidine. L-Histidinal + H2O + NAD+ <=> L-Histidine + NADH + H+ (R01163, EC 1.1.1.23). Catalysed by histidinol dehydrogenase: S58_08170.

Glycolysis (Embden-Meyerhof pathway), glucose => pyruvate (module M00001, complete in this genome):
1. alpha-D-Glucose <=> alpha-D-Glucose 6-phosphate. ATP + alpha-D-Glucose <=> ADP + alpha-D-Glucose 6-phosphate (R01786, EC 2.7.1.2). Catalysed by glucokinase: S58_59610.
2. alpha-D-Glucose 6-phosphate <=> D-Fructose 6-phosphate. Reaction R13199 (S58_18100), as in step 9 of module M00004.
3. D-Fructose 6-phosphate <=> D-Fructose 1,6-bisphosphate. ATP + D-Fructose 6-phosphate <=> ADP + D-Fructose 1,6-bisphosphate (R00756, EC 2.7.1.11). Catalysed by 6-phosphofructokinase 2: S58_59620.
4. D-Fructose 1,6-bisphosphate <=> Glycerone phosphate + D-Glyceraldehyde 3-phosphate. Reaction R01068 (S58_12260, S58_12270, S58_58800), as in step 5 of module M00165.
5. Glycerone phosphate <=> D-Glyceraldehyde 3-phosphate. Reaction R01015 (S58_35270), as in step 4 of module M00165.
6. D-Glyceraldehyde 3-phosphate <=> 3-Phospho-D-glyceroyl phosphate. Reaction R01061 (S58_12310), as in step 3 of module M00165.
7. 3-Phospho-D-glyceroyl phosphate <=> 3-Phospho-D-glycerate. Reaction R01512 (S58_12290), as in step 2 of module M00165.
8. 3-Phospho-D-glycerate <=> 2-Phospho-D-glycerate. 2-Phospho-D-glycerate <=> 3-Phospho-D-glycerate (R01518, EC 5.4.2.11). Catalysed by 2,3-bisphosphoglycerate-dependent phosphoglycerate mutase: S58_01720.
9. 2-Phospho-D-glycerate <=> Phosphoenolpyruvate. 2-Phospho-D-glycerate <=> Phosphoenolpyruvate + H2O (R00658, EC 4.2.1.11). Catalysed by enolase 1/2/3: S58_35420.
10. Phosphoenolpyruvate <=> Pyruvate. ATP + Pyruvate <=> ADP + Phosphoenolpyruvate (R00200, EC 2.7.1.40). Catalysed by pyruvate kinase: S58_12950, S58_25920.

Lysine biosynthesis, succinyl-DAP pathway, aspartate => lysine (module M00016, complete in this genome):
1. L-Aspartate <=> 4-Phospho-L-aspartate. ATP + L-Aspartate <=> ADP + 4-Phospho-L-aspartate (R00480, EC 2.7.2.4). Catalysed by aspartate kinase: S58_70700.
2. 4-Phospho-L-aspartate <=> L-Aspartate 4-semialdehyde. L-Aspartate 4-semialdehyde + Orthophosphate + NADP+ <=> 4-Phospho-L-aspartate + NADPH + H+ (R02291, EC 1.2.1.11). Catalysed by aspartate-semialdehyde dehydrogenase: S58_03670, S58_40150.
3. L-Aspartate 4-semialdehyde <=> (2S,4S)-4-Hydroxy-2,3,4,5-tetrahydrodipicolinate. L-Aspartate 4-semialdehyde + Pyruvate <=> (2S,4S)-4-Hydroxy-2,3,4,5-tetrahydrodipicolinate + H2O (R10147, EC 4.3.3.7). Catalysed by 4-hydroxy-tetrahydrodipicolinate synthase: S58_11390, S58_13500, S58_15250, S58_30670, S58_32670, S58_59790.
4. (2S,4S)-4-Hydroxy-2,3,4,5-tetrahydrodipicolinate <=> 2,3,4,5-Tetrahydrodipicolinate. 2,3,4,5-Tetrahydrodipicolinate + NAD+ + H2O <=> (2S,4S)-4-Hydroxy-2,3,4,5-tetrahydrodipicolinate + NADH + H+ (R04198, EC 1.17.1.8). Catalysed by 4-hydroxy-tetrahydrodipicolinate reductase: S58_01730. Alternatively: 2,3,4,5-Tetrahydrodipicolinate + NADP+ + H2O <=> (2S,4S)-4-Hydroxy-2,3,4,5-tetrahydrodipicolinate + NADPH + H+ (R04199, EC 1.17.1.8). Catalysed by 4-hydroxy-tetrahydrodipicolinate reductase: S58_01730.
5. 2,3,4,5-Tetrahydrodipicolinate <=> N-Succinyl-2-L-amino-6-oxoheptanedioate. Succinyl-CoA + 2,3,4,5-Tetrahydrodipicolinate + H2O <=> CoA + N-Succinyl-2-L-amino-6-oxoheptanedioate (R04365, EC 2.3.1.117). Catalysed by 2,3,4,5-tetrahydropyridine-2,6-dicarboxylate N-succinyltransferase: S58_68400.
6. N-Succinyl-2-L-amino-6-oxoheptanedioate <=> N-Succinyl-LL-2,6-diaminoheptanedioate. N-Succinyl-LL-2,6-diaminoheptanedioate + 2-Oxoglutarate <=> N-Succinyl-2-L-amino-6-oxoheptanedioate + L-Glutamate (R04475, EC 2.6.1.17). Catalysed by acetylornithine/N-succinyldiaminopimelate aminotransferase: S58_06800, S58_38340; N-succinyldiaminopimelate aminotransferase: S58_02370, S58_29920.
7. N-Succinyl-LL-2,6-diaminoheptanedioate <=> LL-2,6-Diaminoheptanedioate. N-Succinyl-LL-2,6-diaminoheptanedioate + H2O <=> Succinate + LL-2,6-Diaminoheptanedioate (R02734, EC 3.5.1.18). Catalysed by succinyl-diaminopimelate desuccinylase: S58_43100, S58_68420.
8. LL-2,6-Diaminoheptanedioate <=> meso-2,6-Diaminoheptanedioate (R02735, EC 5.1.1.7). Catalysed by diaminopimelate epimerase: S58_03910.
9. meso-2,6-Diaminoheptanedioate <=> L-Lysine. meso-2,6-Diaminoheptanedioate <=> L-Lysine + CO2 (R00451, EC 4.1.1.20). Catalysed by diaminopimelate decarboxylase: S58_11270.

Cobalamin biosynthesis, cobyrinate a,c-diamide => cobalamin (module M00122, complete in this genome):
1. Cob(II)yrinate a,c diamide <=> Adenosyl cobyrinate a,c diamide. 2 ATP + 2 Cob(II)yrinate a,c diamide + [Reduced NADPH---hemoprotein reductase] <=> 2 Triphosphate + 2 Adenosyl cobyrinate a,c diamide + [Oxidized NADPH---hemoprotein reductase] (R12184, EC 2.5.1.17). Catalysed by cob(I)alamin adenosyltransferase: S58_11190; cob(I)alamin adenosyltransferase: S58_27790.
2. Adenosyl cobyrinate a,c diamide <=> Adenosyl cobyrinate hexaamide. Adenosyl cobyrinate a,c diamide + 4 L-Glutamine + 4 ATP + 4 H2O <=> Adenosyl cobyrinate hexaamide + 4 L-Glutamate + 4 Orthophosphate + 4 ADP (R05225, EC 6.3.5.10). Catalysed by adenosylcobyric acid synthase: S58_27780.
3. Adenosyl cobyrinate hexaamide <=> Adenosyl cobinamide. ATP + Adenosyl cobyrinate hexaamide + (R)-1-Aminopropan-2-ol <=> ADP + Orthophosphate + Adenosyl cobinamide (R07302, EC 6.3.1.10). Catalysed by cobalamin biosynthesis protein CobC: S58_27760; adenosylcobinamide-phosphate synthase: cobD (S58_27770).
4. Adenosyl cobinamide <=> Adenosyl cobinamide phosphate. Adenosyl cobinamide + ATP <=> Adenosyl cobinamide phosphate + ADP (R05221, EC 2.7.1.156). Catalysed by adenosylcobinamide kinase / adenosylcobinamide-phosphate guanylyltransferase: S58_27800. Alternatively: Adenosyl cobinamide + GTP <=> Adenosyl cobinamide phosphate + GDP (R06558, EC 2.7.1.156). Catalysed by adenosylcobinamide kinase / adenosylcobinamide-phosphate guanylyltransferase: S58_27800.
  Alternative to steps 3-4: Adenosyl cobyrinate hexaamide <=> Adenosyl cobinamide phosphate. Adenosyl cobyrinate hexaamide + D-1-Aminopropan-2-ol O-phosphate + ATP <=> Adenosyl cobinamide phosphate + ADP + Orthophosphate (R06529, EC 6.3.1.10). Catalysed by cobalamin biosynthesis protein CobC: S58_27760; adenosylcobinamide-phosphate synthase: cobD.
5. Adenosyl cobinamide phosphate <=> Adenosine-GDP-cobinamide. Adenosyl cobinamide phosphate + GTP <=> Adenosine-GDP-cobinamide + Diphosphate (R05222, EC 2.7.7.62). Catalysed by adenosylcobinamide kinase / adenosylcobinamide-phosphate guanylyltransferase: S58_27800.
6. New starting compound: Dimethylbenzimidazole <=> N1-(5-Phospho-alpha-D-ribosyl)-5,6-dimethylbenzimidazole. Nicotinate D-ribonucleotide + Dimethylbenzimidazole <=> Nicotinate + N1-(5-Phospho-alpha-D-ribosyl)-5,6-dimethylbenzimidazole + H+ (R04148, EC 2.4.2.21). Catalysed by nicotinate-nucleotide--dimethylbenzimidazole phosphoribosyltransferase: S58_27730.
7. N1-(5-Phospho-alpha-D-ribosyl)-5,6-dimethylbenzimidazole <=> alpha-Ribazole. N1-(5-Phospho-alpha-D-ribosyl)-5,6-dimethylbenzimidazole + H2O <=> alpha-Ribazole + Orthophosphate (R04594, EC 3.1.3.73). Catalysed by alpha-ribazole phosphatase: cobC (S58_27740), S58_45630.
8. Adenosine-GDP-cobinamide + alpha-Ribazole <=> Cobamide coenzyme. Cobamide coenzyme + GMP <=> Adenosine-GDP-cobinamide + alpha-Ribazole (R05223, EC 2.7.8.26). Catalysed by adenosylcobinamide-GDP ribazoletransferase: S58_27750.

PreQ1 biosynthesis, GTP => 7-Aminomethyl-7-deazaguanine (module M00988, complete in this genome):
1. GTP <=> Formamidopyrimidine nucleoside triphosphate. Reaction R00428 (S58_46380, S58_49980), as in step 1 of module M00126.
2. Formamidopyrimidine nucleoside triphosphate <=> 2,5-Diaminopyrimidine nucleoside triphosphate. Reaction R05046 (S58_46380, S58_49980), as in step 2 of module M00126.
3. 2,5-Diaminopyrimidine nucleoside triphosphate <=> 2,5-Diamino-6-(5'-triphosphoryl-3',4'-trihydroxy-2'-oxopentyl)-amino-4-oxopyrimidine. Reaction R05048 (S58_46380, S58_49980), as in step 3 of module M00126.
4. 2,5-Diamino-6-(5'-triphosphoryl-3',4'-trihydroxy-2'-oxopentyl)-amino-4-oxopyrimidine <=> 7,8-Dihydroneopterin 3'-triphosphate. Reaction R04639 (S58_46380, S58_49980), as in step 4 of module M00126.
5. 7,8-Dihydroneopterin 3'-triphosphate <=> 6-Carboxy-5,6,7,8-tetrahydropterin. 7,8-Dihydroneopterin 3'-triphosphate + H2O <=> 6-Carboxy-5,6,7,8-tetrahydropterin + Acetaldehyde + Triphosphate (R09959, EC 4.1.2.50). Catalysed by 6-pyruvoyltetrahydropterin/6-carboxytetrahydropterin synthase: S58_55750.
6. 6-Carboxy-5,6,7,8-tetrahydropterin <=> 7-Carboxy-7-carbaguanine. 6-Carboxy-5,6,7,8-tetrahydropterin <=> 7-Carboxy-7-carbaguanine + Ammonia (R10002, EC 4.3.99.3). Catalysed by 7-carboxy-7-deazaguanine synthase: S58_55740.
7. 7-Carboxy-7-carbaguanine <=> 7-Cyano-7-carbaguanine. 2 ATP + Ammonia + 7-Carboxy-7-carbaguanine <=> 2 AMP + 2 Diphosphate + 7-Cyano-7-carbaguanine (R09978, EC 6.3.4.20). Catalysed by 7-cyano-7-deazaguanine synthase: S58_38980.
8. 7-Cyano-7-carbaguanine <=> 7-Aminomethyl-7-carbaguanine. 7-Aminomethyl-7-carbaguanine + 2 NADP+ <=> 7-Cyano-7-carbaguanine + 2 NADPH + 2 H+ (R07605, EC 1.7.1.13). Catalysed by 7-cyano-7-deazaguanine reductase: S58_35410.

Shikimate pathway, phosphoenolpyruvate + erythrose-4P => chorismate (module M00022, complete in this genome):
1. Phosphoenolpyruvate + D-Erythrose 4-phosphate <=> 2-Dehydro-3-deoxy-D-arabino-heptonate 7-phosphate. Phosphoenolpyruvate + D-Erythrose 4-phosphate + H2O <=> 2-Dehydro-3-deoxy-D-arabino-heptonate 7-phosphate + Orthophosphate (R01826, EC 2.5.1.54). Catalysed by 3-deoxy-7-phosphoheptulonate synthase: S58_29710, S58_37510.
2. 2-Dehydro-3-deoxy-D-arabino-heptonate 7-phosphate <=> 3-Dehydroquinate. 2-Dehydro-3-deoxy-D-arabino-heptonate 7-phosphate <=> 3-Dehydroquinate + Orthophosphate (R03083, EC 4.2.3.4). Catalysed by 3-dehydroquinate synthase: S58_70290.
3. 3-Dehydroquinate <=> 3-Dehydroshikimate. 3-Dehydroquinate <=> 3-Dehydroshikimate + H2O (R03084, EC 4.2.1.10). Catalysed by 3-dehydroquinate dehydratase II: S58_36610.
4. 3-Dehydroshikimate <=> Shikimate. Shikimate + NADP+ <=> 3-Dehydroshikimate + NADPH + H+ (R02413, EC 1.1.1.25). Catalysed by shikimate dehydrogenase: S58_52530, S58_61380.
5. Shikimate <=> Shikimate 3-phosphate. ATP + Shikimate <=> ADP + Shikimate 3-phosphate (R02412, EC 2.7.1.71). Catalysed by shikimate kinase: S58_70300.
6. Shikimate 3-phosphate <=> 5-O-(1-Carboxyvinyl)-3-phosphoshikimate. Phosphoenolpyruvate + Shikimate 3-phosphate <=> Orthophosphate + 5-O-(1-Carboxyvinyl)-3-phosphoshikimate (R03460, EC 2.5.1.19). Catalysed by 3-phosphoshikimate 1-carboxyvinyltransferase: S58_01050.
7. 5-O-(1-Carboxyvinyl)-3-phosphoshikimate <=> Chorismate. 5-O-(1-Carboxyvinyl)-3-phosphoshikimate <=> Chorismate + Orthophosphate (R01714, EC 4.2.3.5). Catalysed by chorismate synthase: S58_53750.

UDP-MurNAc biosynthesis, Fru-6P => UDP-MurNAc (module M00995, complete in this genome):
1. D-Fructose 6-phosphate <=> D-Glucosamine 6-phosphate. L-Glutamine + D-Fructose 6-phosphate <=> L-Glutamate + D-Glucosamine 6-phosphate (R00768, EC 2.6.1.16). Catalysed by glutamine---fructose-6-phosphate transaminase (isomerizing): S58_38120.
2. D-Glucosamine 6-phosphate <=> alpha-D-Glucosamine 1-phosphate. alpha-D-Glucosamine 1-phosphate <=> D-Glucosamine 6-phosphate (R02060, EC 5.4.2.10). Catalysed by phosphoglucosamine mutase: S58_61340.
3. alpha-D-Glucosamine 1-phosphate <=> N-Acetyl-alpha-D-glucosamine 1-phosphate. Acetyl-CoA + alpha-D-Glucosamine 1-phosphate <=> CoA + N-Acetyl-alpha-D-glucosamine 1-phosphate (R05332, EC 2.3.1.157). Catalysed by bifunctional UDP-N-acetylglucosamine pyrophosphorylase / glucosamine-1-phosphate N-acetyltransferase: S58_38090.
4. N-Acetyl-alpha-D-glucosamine 1-phosphate <=> UDP-N-acetyl-alpha-D-glucosamine. UTP + N-Acetyl-alpha-D-glucosamine 1-phosphate <=> Diphosphate + UDP-N-acetyl-alpha-D-glucosamine (R00416, EC 2.7.7.23). Catalysed by bifunctional UDP-N-acetylglucosamine pyrophosphorylase / glucosamine-1-phosphate N-acetyltransferase: S58_38090.
5. UDP-N-acetyl-alpha-D-glucosamine <=> UDP-N-acetyl-3-(1-carboxyvinyl)-D-glucosamine. Phosphoenolpyruvate + UDP-N-acetyl-alpha-D-glucosamine <=> UDP-N-acetyl-3-(1-carboxyvinyl)-D-glucosamine + Orthophosphate (R00660, EC 2.5.1.7). Catalysed by UDP-N-acetylglucosamine 1-carboxyvinyltransferase: S58_00090, S58_08150.
6. UDP-N-acetyl-3-(1-carboxyvinyl)-D-glucosamine <=> UDP-N-acetylmuramate. UDP-N-acetylmuramate + NAD+ <=> UDP-N-acetyl-3-(1-carboxyvinyl)-D-glucosamine + NADH + H+ (R03191, EC 1.3.1.98). Catalysed by UDP-N-acetylmuramate dehydrogenase: S58_19590. Alternatively: UDP-N-acetylmuramate + NADP+ <=> UDP-N-acetyl-3-(1-carboxyvinyl)-D-glucosamine + NADPH + H+ (R03192, EC 1.3.1.98). Catalysed by UDP-N-acetylmuramate dehydrogenase: S58_19590.

Tryptophan biosynthesis, chorismate => tryptophan (module M00023, complete in this genome):
1. Chorismate <=> Anthranilate. Chorismate + Ammonia <=> Anthranilate + Pyruvate + H2O (R00985, EC 4.1.3.27). Catalysed by anthranilate synthase: S58_55620. Alternatively: Chorismate + L-Glutamine <=> Anthranilate + Pyruvate + L-Glutamate (R00986, EC 4.1.3.27). Catalysed by anthranilate synthase: S58_55620.
2. Anthranilate <=> N-(5-Phospho-D-ribosyl)anthranilate. N-(5-Phospho-D-ribosyl)anthranilate + Diphosphate <=> Anthranilate + 5-Phospho-alpha-D-ribose 1-diphosphate (R01073, EC 2.4.2.18). Catalysed by anthranilate phosphoribosyltransferase: S58_35250.
3. N-(5-Phospho-D-ribosyl)anthranilate <=> 1-(2-Carboxyphenylamino)-1-deoxy-D-ribulose 5-phosphate (R03509, EC 5.3.1.24). Catalysed by phosphoribosylanthranilate isomerase: S58_00990.
4. 1-(2-Carboxyphenylamino)-1-deoxy-D-ribulose 5-phosphate <=> Indoleglycerol phosphate. 1-(2-Carboxyphenylamino)-1-deoxy-D-ribulose 5-phosphate <=> Indoleglycerol phosphate + CO2 + H2O (R03508, EC 4.1.1.48). Catalysed by indole-3-glycerol phosphate synthase: S58_35240.
5. Indoleglycerol phosphate <=> L-Tryptophan. L-Serine + Indoleglycerol phosphate <=> L-Tryptophan + D-Glyceraldehyde 3-phosphate + H2O (R02722, EC 4.2.1.20). Catalysed by tryptophan synthase alpha chain: S58_00970; tryptophan synthase beta chain: S58_00980.

Ornithine biosynthesis, glutamate => ornithine (module M00028, complete in this genome):
1. L-Glutamate <=> N-Acetyl-L-glutamate. Acetyl-CoA + L-Glutamate <=> CoA + N-Acetyl-L-glutamate (R00259, EC 2.3.1.1). Catalysed by glutamate N-acetyltransferase / amino-acid N-acetyltransferase: S58_70530.
2. N-Acetyl-L-glutamate <=> N-Acetyl-L-glutamate 5-phosphate. ATP + N-Acetyl-L-glutamate <=> ADP + N-Acetyl-L-glutamate 5-phosphate (R02649, EC 2.7.2.8). Catalysed by acetylglutamate kinase: S58_68370.
3. N-Acetyl-L-glutamate 5-phosphate <=> N-Acetyl-L-glutamate 5-semialdehyde. N-Acetyl-L-glutamate 5-semialdehyde + Orthophosphate + NADP+ <=> N-Acetyl-L-glutamate 5-phosphate + NADPH + H+ (R03443, EC 1.2.1.38). Catalysed by N-acetyl-gamma-glutamyl-phosphate reductase: S58_11280, S58_27530, S58_37160.
4. N-Acetyl-L-glutamate 5-semialdehyde <=> N-Acetylornithine. N-Acetylornithine + 2-Oxoglutarate <=> N-Acetyl-L-glutamate 5-semialdehyde + L-Glutamate (R02283, EC 2.6.1.11). Catalysed by acetylornithine/N-succinyldiaminopimelate aminotransferase: S58_06800, S58_38340.
5. N-Acetylornithine <=> L-Ornithine. N-Acetylornithine + H2O <=> Acetate + L-Ornithine (R00669, EC 3.5.1.16). Catalysed by acetylornithine deacetylase: S58_40770, S58_41090, S58_43050. Alternatively: N-Acetylornithine + L-Glutamate <=> L-Ornithine + N-Acetyl-L-glutamate (R02282, EC 2.3.1.35). Catalysed by glutamate N-acetyltransferase / amino-acid N-acetyltransferase: S58_70530.

Glyoxylate cycle (module M00012, complete in this genome):
1. Acetyl-CoA + Oxaloacetate <=> Citrate. Reaction R00351 (S58_34670, S58_70240, S58_70250), as in step 1 of module M00009.
2. Citrate <=> cis-Aconitate. Reaction R01325 (S58_04010), as in step 2 of module M00009.
3. cis-Aconitate <=> Isocitrate. Reaction R01900 (S58_04010), as in step 2 of module M00009.
4. Isocitrate <=> Glyoxylate. Isocitrate <=> Succinate + Glyoxylate (R00479, EC 4.1.3.1). Catalysed by isocitrate/methylisocitrate lyase: S58_37980.
5. Acetyl-CoA + Glyoxylate <=> (S)-Malate. (S)-Malate + CoA <=> Acetyl-CoA + H2O + Glyoxylate (R00472, EC 2.3.3.9). Catalysed by malate synthase: S58_65690.
6. (S)-Malate <=> Oxaloacetate. Reaction R00342 (S58_04110), as in step 10 of module M00009.

NAD biosynthesis, aspartate => quinolinate => NAD (module M00115, complete in this genome):
1. L-Aspartate <=> Iminoaspartate. L-Aspartate + Oxygen <=> Iminoaspartate + Hydrogen peroxide (R00481, EC 1.4.3.16). Catalysed by L-aspartate oxidase: S58_32020, S58_54960.
2. Iminoaspartate <=> Quinolinate. Quinolinate + 2 H2O + Orthophosphate <=> Iminoaspartate + Glycerone phosphate (R04292, EC 2.5.1.72). Catalysed by quinolinate synthase: S58_32010.
3. Quinolinate <=> Nicotinate D-ribonucleotide. Nicotinate D-ribonucleotide + Diphosphate + CO2 <=> Quinolinate + 5-Phospho-alpha-D-ribose 1-diphosphate (R03348, EC 2.4.2.19). Catalysed by nicotinate-nucleotide pyrophosphorylase (carboxylating): S58_32030.
4. Nicotinate D-ribonucleotide <=> Deamino-NAD+. ATP + Nicotinate D-ribonucleotide <=> Diphosphate + Deamino-NAD+ (R03005, EC 2.7.7.18). Catalysed by nicotinate-nucleotide adenylyltransferase: S58_04360.
5. Deamino-NAD+ <=> NAD+. ATP + Deamino-NAD+ + Ammonia <=> AMP + Diphosphate + NAD+ (R00189, EC 6.3.1.5). Catalysed by NAD+ synthase: S58_29730. Alternatively: ATP + Deamino-NAD+ + L-Glutamine + H2O <=> AMP + Diphosphate + NAD+ + L-Glutamate (R00257, EC 6.3.5.1). Catalysed by NAD+ synthase (glutamine-hydrolysing): S58_10500.

Threonine biosynthesis, aspartate => homoserine => threonine (module M00018, complete in this genome):
1. L-Aspartate <=> 4-Phospho-L-aspartate. Reaction R00480 (S58_70700), as in step 1 of module M00016.
2. 4-Phospho-L-aspartate <=> L-Aspartate 4-semialdehyde. Reaction R02291 (S58_03670, S58_40150), as in step 2 of module M00016.
3. L-Aspartate 4-semialdehyde <=> L-Homoserine. L-Homoserine + NAD+ <=> L-Aspartate 4-semialdehyde + NADH + H+ (R01773, EC 1.1.1.3). Catalysed by homoserine dehydrogenase: S58_37290. Alternatively: L-Homoserine + NADP+ <=> L-Aspartate 4-semialdehyde + NADPH + H+ (R01775, EC 1.1.1.3). Catalysed by homoserine dehydrogenase: S58_37290.
4. L-Homoserine <=> O-Phospho-L-homoserine. ATP + L-Homoserine <=> ADP + O-Phospho-L-homoserine (R01771, EC 2.7.1.39). Catalysed by homoserine kinase type II: S58_10170.
5. O-Phospho-L-homoserine <=> L-Threonine. O-Phospho-L-homoserine + H2O <=> L-Threonine + Orthophosphate (R01466, EC 4.2.3.1). Catalysed by threonine synthase: S58_07590, S58_35550.

Lycopene biosynthesis, geranylgeranyl-PP => lycopene (module M00097, complete in this genome):
1. Geranylgeranyl diphosphate <=> Prephytoene diphosphate. 2 Geranylgeranyl diphosphate <=> Diphosphate + Prephytoene diphosphate (R02065, EC 2.5.1.32). Catalysed by 15-cis-phytoene synthase: S58_36080, S58_59250.
2. Prephytoene diphosphate <=> 15-cis-Phytoene. Prephytoene diphosphate <=> Diphosphate + 15-cis-Phytoene (R04218, EC 2.5.1.32). Catalysed by 15-cis-phytoene synthase: S58_36080, S58_59250.
3. 15-cis-Phytoene <=> 15,9'-dicis-Phytofluene. Reaction R09653. No gene is listed for this step.
4. 15,9'-dicis-Phytofluene <=> 9,15,9'-tricis-zeta-Carotene. Reaction R09654. No gene is listed for this step.
5. 9,15,9'-tricis-zeta-Carotene <=> 9,9'-dicis-zeta-Carotene. Reaction R09655. No gene is listed for this step.
6. 9,9'-dicis-zeta-Carotene <=> 7,9,9'-tricis-Neurosporene. Reaction R09656. No gene is listed for this step.
7. 7,9,9'-tricis-Neurosporene <=> 7,9,7',9'-tetracis-Lycopene. Reaction R09658. No gene is listed for this step.
8. 7,9,7',9'-tetracis-Lycopene <=> Lycopene. Reaction R07512. No gene is listed for this step.
9. From the product of step 2: 15-cis-Phytoene <=> all-trans-Phytofluene. 15-cis-Phytoene + Acceptor <=> all-trans-Phytofluene + Reduced acceptor (R09692, EC 1.3.99.28, 1.3.99.29, 1.3.99.31). Catalysed by phytoene desaturase: S58_59260.
